A KEGG organism pathway
Organism: Wolbachia endosymbiont of Drosophila mauritiana (Prokaryotes > Bacteria > Alphaproteobacteria > Wolbachia)
Genes are placed on KEGG's reference pathway by orthology. The organism may not use every step.

[Reaction sequence 1]
1) Acetyl-[acyl-carrier protein] + Malonyl-[acyl-carrier protein] => Acetoacetyl-[acp]. Acetyl-[acyl-carrier protein] + Malonyl-[acyl-carrier protein] <=> Acetoacetyl-[acp] + CO2 + Acyl-carrier protein (R04355, EC 2.3.1.179). Catalysed by 3-oxoacyl-[acyl-carrier-protein] synthase II: fabF (EJB00_00485).
2) Acetoacetyl-[acp] <=> (3R)-3-Hydroxybutanoyl-[acyl-carrier protein]. (3R)-3-Hydroxybutanoyl-[acyl-carrier protein] + NADP+ <=> Acetoacetyl-[acp] + NADPH + H+ (R04533, EC 1.1.1.100). Catalysed by 3-oxoacyl-[acyl-carrier protein] reductase: fabG (EJB00_01720).
3) (3R)-3-Hydroxybutanoyl-[acyl-carrier protein] <=> But-2-enoyl-[acyl-carrier protein]. (3R)-3-Hydroxybutanoyl-[acyl-carrier protein] <=> But-2-enoyl-[acyl-carrier protein] + H2O (R04428, EC 4.2.1.59). Catalysed by 3-hydroxyacyl-[acyl-carrier-protein] dehydratase: fabZ (EJB00_00855).
4) But-2-enoyl-[acyl-carrier protein] <=> Butyryl-[acp]. Butyryl-[acp] + NAD+ <=> But-2-enoyl-[acyl-carrier protein] + NADH + H+ (R04429, EC 1.3.1.9). Catalysed by enoyl-[acyl-carrier protein] reductase I: EJB00_03555; enoyl-[acyl-carrier protein] reductase II: EJB00_05280. Alternatively: Butyryl-[acp] + NADP+ <=> But-2-enoyl-[acyl-carrier protein] + NADPH + H+ (R04430, EC 1.3.1.10). Catalysed by enoyl-[acyl-carrier protein] reductase I: EJB00_03555.
5) Butyryl-[acp] + Malonyl-[acyl-carrier protein] => 3-Oxohexanoyl-[acp]. Butyryl-[acp] + Malonyl-[acyl-carrier protein] <=> 3-Oxohexanoyl-[acp] + CO2 + Acyl-carrier protein (R04952, EC 2.3.1.179). Catalysed by 3-oxoacyl-[acyl-carrier-protein] synthase II: fabF.
6) 3-Oxohexanoyl-[acp] <=> (3R)-3-Hydroxyhexanoyl-[acyl-carrier protein]. (3R)-3-Hydroxyhexanoyl-[acyl-carrier protein] + NADP+ <=> 3-Oxohexanoyl-[acp] + NADPH + H+ (R04953, EC 1.1.1.100). Catalysed by 3-oxoacyl-[acyl-carrier protein] reductase: fabG.
7) (3R)-3-Hydroxyhexanoyl-[acyl-carrier protein] <=> trans-Hex-2-enoyl-[acp]. (3R)-3-Hydroxyhexanoyl-[acyl-carrier protein] <=> trans-Hex-2-enoyl-[acp] + H2O (R04954, EC 4.2.1.59). Catalysed by 3-hydroxyacyl-[acyl-carrier-protein] dehydratase: fabZ.
8) trans-Hex-2-enoyl-[acp] <=> Hexanoyl-[acp]. Hexanoyl-[acp] + NAD+ <=> trans-Hex-2-enoyl-[acp] + NADH + H+ (R04955, EC 1.3.1.9). Catalysed by enoyl-[acyl-carrier protein] reductase I: EJB00_03555; enoyl-[acyl-carrier protein] reductase II: EJB00_05280. Alternatively: Hexanoyl-[acp] + NADP+ <=> trans-Hex-2-enoyl-[acp] + NADPH + H+ (R04956, EC 1.3.1.10). Catalysed by enoyl-[acyl-carrier protein] reductase I: EJB00_03555.
9) Hexanoyl-[acp] + Malonyl-[acyl-carrier protein] => 3-Oxooctanoyl-[acp]. Hexanoyl-[acp] + Malonyl-[acyl-carrier protein] <=> 3-Oxooctanoyl-[acp] + CO2 + Acyl-carrier protein (R04957, EC 2.3.1.179). Catalysed by 3-oxoacyl-[acyl-carrier-protein] synthase II: fabF.
10) 3-Oxooctanoyl-[acp] <=> (3R)-3-Hydroxyoctanoyl-[acyl-carrier protein]. (3R)-3-Hydroxyoctanoyl-[acyl-carrier protein] + NADP+ <=> 3-Oxooctanoyl-[acp] + NADPH + H+ (R04536, EC 1.1.1.100). Catalysed by 3-oxoacyl-[acyl-carrier protein] reductase: fabG.
11) (3R)-3-Hydroxyoctanoyl-[acyl-carrier protein] <=> trans-Oct-2-enoyl-[acp]. (3R)-3-Hydroxyoctanoyl-[acyl-carrier protein] <=> trans-Oct-2-enoyl-[acp] + H2O (R04537, EC 4.2.1.59). Catalysed by 3-hydroxyacyl-[acyl-carrier-protein] dehydratase: fabZ.
12) trans-Oct-2-enoyl-[acp] <=> Octanoyl-[acp]. Octanoyl-[acp] + NAD+ <=> trans-Oct-2-enoyl-[acp] + NADH + H+ (R04958, EC 1.3.1.9). Catalysed by enoyl-[acyl-carrier protein] reductase I: EJB00_03555; enoyl-[acyl-carrier protein] reductase II: EJB00_05280. Alternatively: Octanoyl-[acp] + NADP+ <=> trans-Oct-2-enoyl-[acp] + NADPH + H+ (R04959, EC 1.3.1.10). Catalysed by enoyl-[acyl-carrier protein] reductase I: EJB00_03555.
13) Octanoyl-[acp] + Malonyl-[acyl-carrier protein] => 3-Oxodecanoyl-[acp]. Octanoyl-[acp] + Malonyl-[acyl-carrier protein] <=> 3-Oxodecanoyl-[acp] + CO2 + Acyl-carrier protein (R04960, EC 2.3.1.179). Catalysed by 3-oxoacyl-[acyl-carrier-protein] synthase II: fabF.
14) 3-Oxodecanoyl-[acp] <=> (3R)-3-Hydroxydecanoyl-[acyl-carrier protein]. (3R)-3-Hydroxydecanoyl-[acyl-carrier protein] + NADP+ <=> 3-Oxodecanoyl-[acp] + NADPH (R04534, EC 1.1.1.100). Catalysed by 3-oxoacyl-[acyl-carrier protein] reductase: fabG.
15) (3R)-3-Hydroxydecanoyl-[acyl-carrier protein] <=> trans-Dec-2-enoyl-[acp]. (3R)-3-Hydroxydecanoyl-[acyl-carrier protein] <=> trans-Dec-2-enoyl-[acp] + H2O (R04535, EC 4.2.1.59). Catalysed by 3-hydroxyacyl-[acyl-carrier-protein] dehydratase: fabZ.
16) trans-Dec-2-enoyl-[acp] <=> Decanoyl-[acp]. Decanoyl-[acp] + NAD+ <=> trans-Dec-2-enoyl-[acp] + NADH + H+ (R04961, EC 1.3.1.9). Catalysed by enoyl-[acyl-carrier protein] reductase I: EJB00_03555; enoyl-[acyl-carrier protein] reductase II: EJB00_05280. Alternatively: Decanoyl-[acp] + NADP+ <=> trans-Dec-2-enoyl-[acp] + NADPH + H+ (R04962, EC 1.3.1.10). Catalysed by enoyl-[acyl-carrier protein] reductase I: EJB00_03555.
17) Decanoyl-[acp] + Malonyl-[acyl-carrier protein] => 3-Oxododecanoyl-[acp]. Decanoyl-[acp] + Malonyl-[acyl-carrier protein] <=> 3-Oxododecanoyl-[acp] + CO2 + Acyl-carrier protein (R04963, EC 2.3.1.179). Catalysed by 3-oxoacyl-[acyl-carrier-protein] synthase II: fabF.
18) 3-Oxododecanoyl-[acp] <=> (3R)-3-Hydroxydodecanoyl-[acyl-carrier protein]. (3R)-3-Hydroxydodecanoyl-[acyl-carrier protein] + NADP+ <=> 3-Oxododecanoyl-[acp] + NADPH + H+ (R04964, EC 1.1.1.100). Catalysed by 3-oxoacyl-[acyl-carrier protein] reductase: fabG.
19) (3R)-3-Hydroxydodecanoyl-[acyl-carrier protein] <=> trans-Dodec-2-enoyl-[acp]. (3R)-3-Hydroxydodecanoyl-[acyl-carrier protein] <=> trans-Dodec-2-enoyl-[acp] + H2O (R04965, EC 4.2.1.59). Catalysed by 3-hydroxyacyl-[acyl-carrier-protein] dehydratase: fabZ.
20) trans-Dodec-2-enoyl-[acp] <=> Dodecanoyl-[acyl-carrier protein]. Dodecanoyl-[acyl-carrier protein] + NAD+ <=> trans-Dodec-2-enoyl-[acp] + NADH + H+ (R04724, EC 1.3.1.9). Catalysed by enoyl-[acyl-carrier protein] reductase I: EJB00_03555; enoyl-[acyl-carrier protein] reductase II: EJB00_05280. Alternatively: Dodecanoyl-[acyl-carrier protein] + NADP+ <=> trans-Dodec-2-enoyl-[acp] + NADPH + H+ (R04725, EC 1.3.1.10). Catalysed by enoyl-[acyl-carrier protein] reductase I: EJB00_03555.
21) Dodecanoyl-[acyl-carrier protein] + Malonyl-[acyl-carrier protein] => 3-Oxotetradecanoyl-[acp]. Dodecanoyl-[acyl-carrier protein] + Malonyl-[acyl-carrier protein] <=> 3-Oxotetradecanoyl-[acp] + CO2 + Acyl-carrier protein (R04726, EC 2.3.1.179). Catalysed by 3-oxoacyl-[acyl-carrier-protein] synthase II: fabF.
22) 3-Oxotetradecanoyl-[acp] <=> (3R)-3-Hydroxytetradecanoyl-[acyl-carrier protein]. (3R)-3-Hydroxytetradecanoyl-[acyl-carrier protein] + NADP+ <=> 3-Oxotetradecanoyl-[acp] + NADPH + H+ (R04566, EC 1.1.1.100). Catalysed by 3-oxoacyl-[acyl-carrier protein] reductase: fabG.
23) (3R)-3-Hydroxytetradecanoyl-[acyl-carrier protein] <=> trans-Tetradec-2-enoyl-[acp]. (3R)-3-Hydroxytetradecanoyl-[acyl-carrier protein] <=> trans-Tetradec-2-enoyl-[acp] + H2O (R04568, EC 4.2.1.59). Catalysed by 3-hydroxyacyl-[acyl-carrier-protein] dehydratase: fabZ.
24) trans-Tetradec-2-enoyl-[acp] <=> Tetradecanoyl-[acp]. Tetradecanoyl-[acp] + NAD+ <=> trans-Tetradec-2-enoyl-[acp] + NADH + H+ (R04966, EC 1.3.1.9). Catalysed by enoyl-[acyl-carrier protein] reductase I: EJB00_03555; enoyl-[acyl-carrier protein] reductase II: EJB00_05280. Alternatively: Tetradecanoyl-[acp] + NADP+ <=> trans-Tetradec-2-enoyl-[acp] + NADPH + H+ (R04967, EC 1.3.1.10). Catalysed by enoyl-[acyl-carrier protein] reductase I: EJB00_03555.
25) Tetradecanoyl-[acp] + Malonyl-[acyl-carrier protein] => 3-Oxohexadecanoyl-[acp]. Tetradecanoyl-[acp] + Malonyl-[acyl-carrier protein] <=> 3-Oxohexadecanoyl-[acp] + CO2 + Acyl-carrier protein (R04968, EC 2.3.1.179). Catalysed by 3-oxoacyl-[acyl-carrier-protein] synthase II: fabF.
26) 3-Oxohexadecanoyl-[acp] <=> (3R)-3-Hydroxypalmitoyl-[acyl-carrier protein]. (3R)-3-Hydroxypalmitoyl-[acyl-carrier protein] + NADP+ <=> 3-Oxohexadecanoyl-[acp] + NADPH + H+ (R04543, EC 1.1.1.100). Catalysed by 3-oxoacyl-[acyl-carrier protein] reductase: fabG.
27) (3R)-3-Hydroxypalmitoyl-[acyl-carrier protein] <=> trans-Hexadec-2-enoyl-[acp]. (3R)-3-Hydroxypalmitoyl-[acyl-carrier protein] <=> trans-Hexadec-2-enoyl-[acp] + H2O (R04544, EC 4.2.1.59). Catalysed by 3-hydroxyacyl-[acyl-carrier-protein] dehydratase: fabZ.
28) trans-Hexadec-2-enoyl-[acp] <=> Hexadecanoyl-[acp]. Hexadecanoyl-[acp] + NAD+ <=> trans-Hexadec-2-enoyl-[acp] + NADH + H+ (R04969, EC 1.3.1.9). Catalysed by enoyl-[acyl-carrier protein] reductase I: EJB00_03555; enoyl-[acyl-carrier protein] reductase II: EJB00_05280. Alternatively: Hexadecanoyl-[acp] + NADP+ <=> trans-Hexadec-2-enoyl-[acp] + NADPH + H+ (R04970, EC 1.3.1.10). Catalysed by enoyl-[acyl-carrier protein] reductase I: EJB00_03555.

[Reaction sequence 2 (genes listed for only part of it)]
1) Acetyl-CoA <=> Malonyl-CoA. Reaction R00742. No gene is listed for this step.
2) Malonyl-CoA => Malonyl-[acyl-carrier protein]. Malonyl-CoA + Acyl-carrier protein <=> CoA + Malonyl-[acyl-carrier protein] (R01626, EC 2.3.1.39). Catalysed by [acyl-carrier-protein] S-malonyltransferase: fabD (EJB00_04785).
3) From the substrate of step 1: Acetyl-CoA => Acetyl-[acyl-carrier protein]. Reaction R01624. No gene is listed for this step.
4) Acetyl-[acyl-carrier protein] + Malonyl-[acyl-carrier protein] => Acetoacetyl-[acp]. Reaction R04355 (fabF), as in step 1 of reaction sequence 1.
- Alternative to steps 3-4: Acetyl-CoA + Malonyl-[acyl-carrier protein] => Acetoacetyl-[acp]. Acetyl-CoA + Malonyl-[acyl-carrier protein] <=> Acetoacetyl-[acp] + CoA + CO2 (R10707, EC 2.3.1.180). Catalysed by 3-oxoacyl-[acyl-carrier-protein] synthase III: EJB00_00895.

[Further reactions]
- Acyl-[acyl-carrier protein] + Malonyl-[acyl-carrier protein] => 3-Oxoacyl-[acyl-carrier protein]. Acyl-[acyl-carrier protein] + Malonyl-[acyl-carrier protein] <=> 3-Oxoacyl-[acyl-carrier protein] + CO2 + Acyl-carrier protein (R02768, EC 2.3.1.179). Catalysed by 3-oxoacyl-[acyl-carrier-protein] synthase II: fabF.
- 3-Oxoacyl-[acyl-carrier protein] <=> (3R)-3-Hydroxyacyl-[acyl-carrier protein]. (3R)-3-Hydroxyacyl-[acyl-carrier protein] + NADP+ <=> 3-Oxoacyl-[acyl-carrier protein] + NADPH + H+ (R02767, EC 1.1.1.100). Catalysed by 3-oxoacyl-[acyl-carrier protein] reductase: fabG.
- (3R)-3-Hydroxyacyl-[acyl-carrier protein] <=> trans-2,3-Dehydroacyl-[acyl-carrier protein]. (3R)-3-Hydroxyacyl-[acyl-carrier protein] <=> trans-2,3-Dehydroacyl-[acyl-carrier protein] + H2O (R10208, EC 4.2.1.59). Catalysed by 3-hydroxyacyl-[acyl-carrier-protein] dehydratase: fabZ.
- trans-2,3-Dehydroacyl-[acyl-carrier protein] <=> Acyl-[acyl-carrier protein]. Acyl-[acyl-carrier protein] + NAD+ <=> trans-2,3-Dehydroacyl-[acyl-carrier protein] + NADH + H+ (R01403, EC 1.3.1.9). Catalysed by enoyl-[acyl-carrier protein] reductase I: EJB00_03555; enoyl-[acyl-carrier protein] reductase II: EJB00_05280.
- trans-2,3-Dehydroacyl-[acyl-carrier protein] <=> Acyl-[acyl-carrier protein]. Acyl-[acyl-carrier protein] + NADP+ <=> trans-2,3-Dehydroacyl-[acyl-carrier protein] + NADPH + H+ (R01404, EC 1.3.1.10). Catalysed by enoyl-[acyl-carrier protein] reductase I: EJB00_03555.
- Hexadecanoyl-[acp] + Malonyl-[acyl-carrier protein] => 3-Oxostearoyl-[acp]. Hexadecanoyl-[acp] + Malonyl-[acyl-carrier protein] <=> 3-Oxostearoyl-[acp] + Acyl-carrier protein + CO2 (R07762, EC 2.3.1.179). Catalysed by 3-oxoacyl-[acyl-carrier-protein] synthase II: fabF.
- 3-Oxostearoyl-[acp] <=> (3R)-3-Hydroxyoctadecanoyl-[acyl-carrier protein]. 3-Oxostearoyl-[acp] + NADPH + H+ <=> (3R)-3-Hydroxyoctadecanoyl-[acyl-carrier protein] + NADP+ (R07763, EC 1.1.1.100). Catalysed by 3-oxoacyl-[acyl-carrier protein] reductase: fabG.
- (3R)-3-Hydroxyoctadecanoyl-[acyl-carrier protein] <=> (2E)-Octadecenoyl-[acp]. (3R)-3-Hydroxyoctadecanoyl-[acyl-carrier protein] <=> (2E)-Octadecenoyl-[acp] + H2O (R07764, EC 2.3.1.-, 4.2.1.-). Catalysed by 3-hydroxyacyl-[acyl-carrier-protein] dehydratase: fabZ.
- (2E)-Octadecenoyl-[acp] <=> Octadecanoyl-[acyl-carrier protein]. (2E)-Octadecenoyl-[acp] + NADH + H+ <=> Octadecanoyl-[acyl-carrier protein] + NAD+ (R07765, EC 1.3.1.9). Catalysed by enoyl-[acyl-carrier protein] reductase I: EJB00_03555; enoyl-[acyl-carrier protein] reductase II: EJB00_05280.

[Other genes on the map]
- acpP (EJB00_00490): acyl carrier protein [K02078]

This pathway is Fatty acid biosynthesis - Wolbachia endosymbiont of Drosophila mauritiana.
KEGG pathway wdm00061
Class: Metabolism > Lipid metabolism

[Modules complete in this genome]
- Fatty acid biosynthesis, elongation (M00083)
